unknown_taxon_SEED_model (freiburgermsu/CommScores): Glutathione metabolism
Organism: an organism or community that the file does not name
8 reactions and 18 genes.
The model file names no subsystems; reactions are grouped by the subsystem or pathway that their identifiers have in BiGG, VMH, KEGG or MetaCyc, so a group may be only a fragment of its pathway.

1. gamma-L-Glutamyl-L-cysteine:glycine ligase (ADP-forming) (rxn00351_c0), EC 6.3.2.3
   ATP + Glycine + gamma-Glutamylcysteine -> ADP + Phosphate + GSH + H+  (cytosol)
   Genes: EL_S16_assembly.RAST.CDS.2661 or EL_S16_assembly.RAST.CDS.2661_mRNA

2. gamma-L-Glutamyl-L-cysteinyl-glycine:spermidine amidase (rxn01404_c0), EC 3.5.1.-, 3.5.1.78
   H2O + Glutathionylspermidine <-> GSH + Spermidine  (cytosol)
   Genes: (EL_S16_assembly.RAST.CDS.3832 or EL_S16_assembly.RAST.CDS.3832_mRNA) or EL_S16_assembly.RAST.CDS.3832

3. Glutathione:hydrogen-peroxide oxidoreductase (rxn00205_c0), EC 1.11.1.9
   H2O2 + 2 GSH -> 2 H2O + Oxidized glutathione  (cytosol)
   Genes: EL_S16_assembly.RAST.CDS.212

4. glutathione:NADP+ oxidoreductase (rxn00086_c0), EC 1.6.4.2, 1.8.1.7
   NADP + 2 GSH <-> NADPH + H+ + Oxidized glutathione  (cytosol)
   Genes: EL_S16_assembly.RAST.CDS.4362 or EL_S16_assembly.RAST.CDS.4362_mRNA

5. glutathione gamma glutamylaminopeptidase (rxn00350_c0), EC 2.3.2.2, 3.4.19.13
   H2O + GSH <-> L-Glutamate + Cys-Gly  (cytosol)
   Genes: EL_S16_assembly.RAST.CDS.4210

6. L-Glutamate:L-cysteine gamma-ligase (ADP-forming) (rxn00646_c0), EC 6.3.2.2
   ATP + L-Glutamate + L-Cysteine -> ADP + Phosphate + H+ + gamma-Glutamylcysteine  (cytosol)
   Genes: EL_S16_assembly.RAST.CDS.1322 or EL_S16_assembly.RAST.CDS.1322_mRNA

7. L cysteinylglycine dipeptidase (rxn00650_c0), EC 3.4.11.1, 3.4.11.2, 3.4.11.23
   H2O + Cys-Gly <-> Glycine + L-Cysteine  (cytosol)
   Genes: (EL_S16_assembly.RAST.CDS.965 or EL_S16_assembly.RAST.CDS.965_mRNA) or (EL_S16_assembly.RAST.CDS.1506 or EL_S16_assembly.RAST.CDS.1506_mRNA) or (EL_S16_assembly.RAST.CDS.1835 or EL_S16_assembly.RAST.CDS.1835_mRNA) or (EL_S16_assembly.RAST.CDS.4026 or EL_S16_assembly.RAST.CDS.4026_mRNA)

8. gamma-L-Glutamyl-L-cysteinyl-glycine:spermidine ligase (ADP-forming) (rxn01403_c0), EC 6.3.1.8, 6.3.1.9
   ATP + GSH + Spermidine -> ADP + Phosphate + H+ + Glutathionylspermidine  (cytosol)
   Genes: (EL_S16_assembly.RAST.CDS.3832 or EL_S16_assembly.RAST.CDS.3832_mRNA) or EL_S16_assembly.RAST.CDS.3832